Arginine and proline metabolism in Clostridium autoethanogenum
Subsystem of 84023.0 (lanl/friendlyNets), a genome-scale metabolic model of Clostridium autoethanogenum. It holds 21 reactions and 29 genes.
The model file names no subsystems; reactions are grouped by the subsystem or pathway that their identifiers have in BiGG, VMH, KEGG or MetaCyc, so a group may be only a fragment of its pathway.

reaction | equation | compartment | EC | gene rule | PMID
Creatinine iminohydrolase | Creatinine + H2O + H+ ⇌ N-Methylhydantoin + NH3 | cytosol | 3.5.4.1, 3.5.4.21 | WP_013238577.1 or WP_013239629.1 | -
L-Arginine iminohydrolase | H2O + L-Arginine → Citrulline + NH3 | cytosol | 3.5.3.6 | WP_013237592.1 | -
N-acetyl-L-citrulline amidohydrolase | N-Acetyl-L-citrulline + H2O ⇌ Acetate + Citrulline | cytosol | 3.5.1.16 | WP_023163436.1 | -
N2-Acetyl-L-ornithine amidohydrolase | H2O + N-Acetylornithine ⇌ Acetate + Ornithine | cytosol | 3.5.1.14, 3.5.1.16 | WP_023163436.1 | -
N2-Acetyl-L-ornithine:L-glutamate N-acetyltransferase | N-Acetylornithine + L-Glutamate ⇌ Ornithine + N-Acetyl-L-glutamate | cytosol | 2.3.1.35 | WP_013238803.1 | -
L-ornithine carboxy-lyase (putrescine-forming) | Ornithine + H+ → Putrescine + CO2 | cytosol | 4.1.1.17 | WP_013240050.1 | -
Carbamoyl-phosphate:L-ornithine carbamoyltransferase | Ornithine + Carbamoylphosphate → Phosphate + H+ + Citrulline | cytosol | 2.1.3.3 | WP_013239032.1 or WP_023161886.1 or WP_013237593.1 | -
ATP:N-acetyl-L-glutamate 5-phosphotransferase | ATP + N-Acetyl-L-glutamate ⇌ n-acetylglutamyl-phosphate + ADP | cytosol | 2.7.2.8 | WP_013238802.1 | -
N-acetyl-L-glutamate-5-semialdehyde:NADP+ 5-oxidoreductase (phosphrylating) | NADPH + H+ + n-acetylglutamyl-phosphate → NADP + Phosphate + 2-Acetamido-5-oxopentanoate | cytosol | 1.2.1.38 | WP_013238804.1 | -
N2-Acetyl-L-ornithine:2-oxoglutarate aminotransferase | 2-Oxoglutarate + N-Acetylornithine ⇌ 2-Acetamido-5-oxopentanoate + L-Glutamate | cytosol | 2.6.1.11 | WP_013238801.1 | -
ATP:L-glutamate 5-phosphotransferase | ATP + L-Glutamate → L-Glutamyl 5-phosphate + ADP | cytosol | 2.7.2.11 | WP_013237281.1 | -
L-glutamate-5-semialdehyde:NADP+ 5-oxidoreductase (phosphorylating) | NADPH + H+ + L-Glutamyl 5-phosphate → L-Glutamate5-semialdehyde + NADP + Phosphate | cytosol | 1.2.1.41 | WP_023162800.1 | -
L-glutamate 5-semialdehyde dehydratase (spontaneous) | L-Glutamate5-semialdehyde → H2O + H+ + 1-Pyrroline-5-carboxylate | cytosol | - | - | -
L-Proline:NADP+ 5-oxidoreductase | NADP + L-Proline ⇌ 1-Pyrroline-5-carboxylate + NADPH + 2 H+ | cytosol | 1.5.1.2 | WP_023162327.1 | -
L-Proline:NAD+ 5-oxidoreductase | NAD + L-Proline ⇌ NADH + 2 H+ + 1-Pyrroline-5-carboxylate | cytosol | 1.5.1.2 | WP_023162327.1 | -
Acetyl-CoA:L-glutamate N-acetyltransferase | Acetyl-CoA + L-Glutamate → N-Acetyl-L-glutamate + CoA + H+ | cytosol | 2.3.1.1 | WP_023163302.1 or WP_023163050.1 or WP_013239568.1 or WP_023162098.1 or WP_013240128.1 or WP_029170228.1 or WP_023162080.1 or WP_013236765.1 or WP_023162949.1 or WP_013238803.1 | -
4-Guanidinobutanamide amidohydrolase | 4-Guanidinobutanamide + H2O → 4-Guanidinobutanoate + NH3 | cytosol | 3.5.1.4 | WP_029702390.1 | -
L-arginine carboxy-lyase (agmatine-forming) | L-Arginine + H+ → Agmatine + CO2 | cytosol | 4.1.1.19 | WP_013240050.1 | -
Agmatine iminohydrolase | H2O + Agmatine → N-Carbamoylputrescine + NH3 | cytosol | 3.5.3.12 | WP_013240813.1 | -
L-Arginine amidinohydrolase | H2O + L-Arginine → Urea + Ornithine | cytosol | 3.5.3.1 | WP_023161756.1 | -
Urea-1-carboxylate amidohydrolase | Allophanate + H2O + 3 H+ → 2 CO2 + 2 NH3 | cytosol | 3.5.1.54 | WP_013238701.1 and WP_023161689.1 | -

Genes: WP_013237281.1, WP_023163302.1, WP_023163050.1, WP_013239568.1, WP_023162098.1, WP_013240128.1, WP_029170228.1, WP_023162080.1, WP_013236765.1, WP_023162949.1, WP_013238803.1, WP_013238577.1, WP_013239629.1, WP_013240050.1, WP_013237592.1, WP_013238801.1, WP_029702390.1, WP_013238802.1, WP_023161756.1, WP_023162327.1, WP_023163436.1, WP_023162800.1, WP_013238804.1, WP_013238701.1, WP_023161689.1, WP_013240813.1, WP_013239032.1, WP_023161886.1, WP_013237593.1